Fructose and mannose metabolism in Saccharomyces cerevisiae
Subsystem of Saccharomyces cerevisiae-M-839.6428285154686 (SandraCastilloPriego/CarveFungi), a genome-scale metabolic model of Saccharomyces cerevisiae. It holds 6 reactions and 6 genes.
The model file names no subsystems; reactions are grouped by the subsystem or pathway that their identifiers have in BiGG, VMH, KEGG or MetaCyc, so a group may be only a fragment of its pathway.

- Chitin monomer + water → N-acetyl-D-glucosamine in the lipid particle. chitinase (3.2.1.14), no gene assigned.
- ATP(4-) + beta-D-fructofuranose 6-phosphate(2-) → ADP(3-) + beta-D-fructofuranose 2,6-bisphosphate(4-) + H+ in the cytosol. ATP:D-fructose-6-phosphate 2-phosphotransferase (2.7.1.105), encoded by NP_012159.1.
- beta-D-fructofuranose 2,6-bisphosphate(4-) + water → beta-D-fructofuranose 6-phosphate(2-) + hydrogenphosphate in the cytosol. D-Fructose-2.6-bisphosphate 2-phosphohydrolase (3.1.3.46) (EC 3.1.3.54), encoded by NP_012380.1 or NP_013449.1.
- beta-D-fructofuranose 6-phosphate(2-) ⇌ alpha-D-mannose 6-phosphate(2-) in the cytosol. D-mannose-6-phosphate aldose-ketose-isomerase (5.3.1.8), encoded by NP_010918.1.
- alpha-D-mannose 6-phosphate(2-) ⇌ alpha-D-mannose 1-phosphate(2-) in the cytosol. D-mannose 6-phosphate 1.6-phosphomutase (5.4.2.8), encoded by NP_116609.1.
- GTP(4-) + H+ + alpha-D-mannose 1-phosphate(2-) → GDP-alpha-D-mannose(2-) + diphosphate(3-) in the cytosol. GTP:D-mannose-1-phosphate guanylyltransferase (2.7.7.13), encoded by NP_010228.1.

Genes: NP_012159.1, NP_010228.1, NP_012380.1, NP_013449.1, NP_010918.1, NP_116609.1